alpha-Linolenic acid metabolism in Providencia stuartii (strain MRSN 2154)
Subsystem of Path2Models BMID000000142831, a genome-scale metabolic model of Providencia stuartii (strain MRSN 2154). It holds 5 reactions and 3 genes.
The model assigns no subsystems; reactions are grouped by the KEGG pathway of their KEGG reaction, so a group may be only a fragment of its pathway. Arrows are two-way because the pipeline did not curate directions.

reaction | equation | compartment | EC | gene rule | PMID
R07899 | CoA + OPC4-3-ketoacyl-CoA <-> acetyl-CoA(4-) + jasmonoyl-CoA | intracellular | 2.3.1.16 | S70_02680 or S70_07700 | -
R07895 | CoA + OPC6-3-ketoacyl-CoA <-> acetyl-CoA(4-) + OPC4-CoA | intracellular | 2.3.1.16 | S70_02680 or S70_07700 | -
R07891 | CoA + OPC8-3-ketoacyl-CoA <-> acetyl-CoA(4-) + OPC6-CoA | intracellular | 2.3.1.16 | S70_02680 or S70_07700 | -
R07859 | alpha-linolenate + 1-acylglycerophosphocholine <-> a 1,2-diacyl-sn-glycero-3-phosphocholine + H2O | intracellular | 3.1.1.4 | S70_11815 | -
R07860 | 2-acylglycerophosphocholine + alpha-linolenate <-> a 1,2-diacyl-sn-glycero-3-phosphocholine + H2O | intracellular | 3.1.1.32 | S70_11815 | -

Genes: S70_02680, S70_07700, S70_11815